AGORA2 Klebsiella pneumoniae subsp pneumoniae KPNIH12: Thiamine metabolism
Organism: Klebsiella pneumoniae subsp pneumoniae KPNIH12
15 reactions and 23 genes.
Reactions are grouped by the subsystem they have in other AGORA2 strains.

- 5-amino-1-(5-phospho-D-ribosyl)imidazole + H2O → 4-Amino-5-hydroxymethyl-2-methylpyrimidine + glycolaldehyde + 0.5 O2 + phosphate in the cytoplasm. 4-amino-5-hydroxymethyl-2-methylpyrimidine synthetase, encoded by KPNIH12_RS03570. MetaNetX MNXR80464.
- 4-Amino-5-hydroxymethyl-2-methylpyrimidine + ATP → 4-Amino-2-methyl-5-phosphomethylpyrimidine + ADP + H+ in the cytoplasm. hydroxymethylpyrimidine kinase (ATP) (EC 2.7.1.49), encoded by KPNIH12_RS15820. MetaNetX MNXR2985.
- 4-Amino-2-methyl-5-phosphomethylpyrimidine + ATP → 2-Methyl-4-amino-5-hydroxymethylpyrimidine diphosphate + ADP in the cytoplasm. phosphomethylpyrimidine kinase (EC 2.7.4.7), encoded by 1128946.3.2413_18.peg. MetaNetX MNXR69768.
- 2-Methyl-4-amino-5-hydroxymethylpyrimidine diphosphate + 4-Methyl-5-(2-phosphoethyl)-thiazole + H+ → Diphosphate + Thiamin monophosphate in the cytoplasm. thiamine-phosphate diphosphorylase (EC 2.5.1.3), encoded by KPNIH12_RS03565. MetaNetX MNXR55960.
- H2O + Thiamin monophosphate → phosphate + Thiamin in the cytoplasm. Thiamin Phosphatase (EC 3.1.3.1, 3.1.3.100, 3.1.3.2), encoded by WP_002911505.1. KEGG R02135; MetaNetX MNXR104823.
- ATP + Thiamin → ADP + H+ + Thiamin monophosphate in the cytoplasm. thiamine kinase (EC 2.7.1.89), encoded by WP_004150819.1 or KPNIH12_RS17200 or WP_004146797.1.
- ATP + Thiamin monophosphate → ADP + Thiamine diphosphate in the cytoplasm. thiamine-phosphate kinase (EC 2.7.4.16), encoded by WP_002891357.1 or KPNIH12_RS23445.
- 2-Methyl-4-amino-5-hydroxymethylpyrimidine diphosphate + 4-Methyl-5-[2-(phosphonooxy)ethyl]-1,3-thiazole-2-carboxylate + 2 H+ ⇌ CO2 + Diphosphate + Thiamin monophosphate in the cytoplasm. Thiamine-phosphate diphosphorylase, encoded by 1128946.3.4957_5.peg.
- H2O + Thiamin → 4-Amino-5-hydroxymethyl-2-methylpyrimidine + 4-Methyl-5-(2-hydroxyethyl)-thiazole + H+ in the cytoplasm. thiaminase (EC 3.5.99.2), encoded by WP_002894749.1 or WP_004151545.1 or KPNIH12_RS18905. MetaNetX MNXR5106.
- 4-Methyl-5-(2-hydroxyethyl)-thiazole + ATP → 4-Methyl-5-(2-phosphoethyl)-thiazole + ADP + H+ in the cytoplasm. hydroxyethylthiazole kinase (EC 2.7.1.50), encoded by WP_004151131.1 or KPNIH12_RS15815. MetaNetX MNXR2946.
- 5-amino-1-(5-phospho-D-ribosyl)imidazole + H2O + NAD+ → 4-Amino-2-methyl-5-phosphomethylpyrimidine + 2 Formate + 3 H+ + NADH in the cytoplasm. 4-amino-2-methyl-5-phosphomethylpyrimidine synthetase, no gene assigned. MetaNetX MNXR68362.
- 5-amino-1-(5-phospho-D-ribosyl)imidazole + S-Adenosyl-L-methionine → 4-Amino-2-methyl-5-phosphomethylpyrimidine + carbon monoxide + 5-Deoxyadenosine + Formate + 2 H+ + L-methionine in the cytoplasm. 4-amino-2-methyl-5-phosphomethylpyrimidine synthetase, encoded by 1128946.3.4956_16.peg.
- Adenylyl-[ThiS protein] + S-sulfanylcysteine-[IscS protein] + NADPH ⇌ AMP + HS-[IscS protein] + NADP+ + Thiocarboxy-[ThiS protein] in the cytoplasm. tRNA uracil 4-sulfurtransferase, encoded by 1128946.3.814_15.peg.
- 1-deoxy-D-xylulose 5-phosphate + Iminoglycine + Thiocarboxy-[ThiS protein] ⇌ 2-[(2R,5Z)-2-Carboxy-4-methylthiazol-5(2H)-ylidene]ethyl phosphate + 2 H2O + H+ + [ThiS protein] in the cytoplasm. Thiazole synthase, encoded by 1128946.3.4960.peg.
- ATP + L-cysteine + 1-deoxy-D-xylulose 5-phosphate + L-tyrosine → 4-Hydroxy-benzyl alcohol + 4-Methyl-5-(2-phosphoethyl)-thiazole + L-alanine + AMP + CO2 + H2O + H+ + Diphosphate in the cytoplasm. thiazole phosphate synthesis, encoded by unknown gene and KPNIH12_RS03550 and unknown genes and KPNIH12_RS03560 and (KPNIH12_RS03555 or WP_002884183.1). MetaNetX MNXR69971.

Genes: KPNIH12_RS03570, 1128946.3.4956_16.peg, 1128946.3.4960.peg, WP_004151131.1, KPNIH12_RS15815, KPNIH12_RS15820, 1128946.3.2413_18.peg, 1128946.3.814_15.peg, WP_002911505.1, KPNIH12_RS03550, KPNIH12_RS03560, KPNIH12_RS03555, WP_002884183.1, WP_004150819.1, KPNIH12_RS17200, WP_004146797.1, WP_002894749.1, WP_004151545.1, KPNIH12_RS18905, WP_002891357.1, KPNIH12_RS23445, KPNIH12_RS03565, 1128946.3.4957_5.peg